Cofactor and Prosthetic Group Metabolism in an organism or community that the file does not name
Subsystem of SRR9274718.asm1 (Gibbons-Lab/2021_microbiome_course_data), a genome-scale metabolic model of an organism or community that the file does not name. It holds 18 reactions and 15 genes.
The model file names no subsystems; reactions are grouped by the subsystem or pathway that their identifiers have in BiGG, VMH, KEGG or MetaCyc, so a group may be only a fragment of its pathway.

reaction | equation | compartment | EC | gene rule | PMID
Alkaline phosphatase (Dihydroneopterin) | 2-Amino-4-hydroxy-6-(erythro-1,2,3-trihydroxypropyl)dihydropteridine triphosphate + 3 H2O → Dihydroneopterin + 2 H+ + 3 Phosphate | cytosol | - | k141_36_38 | -
4-(cytidine 5'-diphospho)-2-C-methyl-D-erythritol kinase | 4-(cytidine 5'-diphospho)-2-C-methyl-D-erythritol + ATP → 2-phospho-4-(cytidine 5'-diphospho)-2-C-methyl-D-erythritol + ADP + H+ | cytosol | - | k141_6_557 | -
Dephospho-CoA kinase | ATP + Dephospho-CoA → ADP + CoA + H+ | cytosol | - | k141_44_141 | -
GTP cyclohydrolase II | GTP + 3 H2O → 2 5 Diamino 6 hydroxy 4 5 phosphoribosylamino pyrimidine + Formate + 2 H+ + Diphosphate | cytosol | - | - | -
ATP:GTP 3'-diphosphotransferase | ATP + GTP → AMP + Guanosine 3'-diphosphate 5'-triphosphate + H+ | cytosol | 2.7.6.5 | k141_34_181 or k141_34_209 | -
Hydroxymethylpyrimidine kinase (ATP) | 4-Amino-5-hydroxymethyl-2-methylpyrimidine + ATP → 4-Amino-2-methyl-5-phosphomethylpyrimidine + ADP + H+ | cytosol | - | k141_34_45 | -
Lipoate-ATP adenylate transferase | ATP + H+ + Lipoate → Lipoyl-AMP + Diphosphate | cytosol | - | k141_7_25 | -
NAD kinase | ATP + NAD+ → ADP + NADP+ + H+ | cytosol | - | k141_29_133 | -
Phosphopantothenate-cysteine ligase | D-4'-Phosphopantothenate + CTP + L-Cysteine → N-((R)-4-Phosphopantothenoyl)-L-cysteine + CMP + Diphosphate + H+ | cytosol | - | k141_6_48 | -
Riboflavin kinase | ATP + Riboflavin C17H20N4O6 → ADP + FMN C17H19N4O9P + H+ | cytosol | - | k141_6_173 | -
FMN adenylyltransferase | ATP + FMN C17H19N4O9P + H+ → FAD + Diphosphate | cytosol | - | k141_6_173 | -
Riboflavin synthase | 4-(1-D-Ribitylamino)-5-aminouracil + 3,4-dihydroxy-2-butanone 4-phosphate → 6,7-Dimethyl-8-(1-D-ribityl)lumazine + 2 H2O + Phosphate | cytosol | - | - | -
Staphyloferrin A Mediated Iron Acquisition | Fe2+ + Staphyloferrin A ⇌ Iron bound extracellular staphyloferrin A | extracellular space | - | k141_34_172 | -
Staphyloferrin B Mediated Iron Acquisition | Fe2+ + Staphyloferrin B ⇌ Iron bound extracellular staphyloferrin B | extracellular space | - | k141_34_172 | -
Hydrogen peroxide reductase (thioredoxin) | Hydrogen peroxide + Reduced thioredoxin → 2 H2O + Oxidized thioredoxin | cytosol | 1.11.1.15, 1.11.1.16 | k141_29_124 or k141_7_13 | -
Glycine-cleavage complex | GcvH N6-(lipoyl)lysine + Glycine + H+ → CO2 + S-Aminomethyldihydrolipoylprotein (gcvH) | cytosol | - | k141_7_18 | -
Glycine cleavage complex | S-Aminomethyldihydrolipoylprotein (gcvH) + 5,6,7,8-Tetrahydrofolate → Dihydrolipolprotein (gcvH) + 5,10-Methylenetetrahydrofolate + Ammonium | cytosol | - | k141_7_18 | -
Glycine-cleavage complex | Dihydrolipolprotein (gcvH) + NAD+ ⇌ GcvH N6-(lipoyl)lysine + H+ + NADH | cytosol | - | k141_29_168 and k141_7_18 | -